A KEGG organism pathway
Organism: Pseudomonas antarctica (Prokaryotes > Bacteria > other Gammaproteobacteria > Pseudomonas) (part 1 of 10)
Genes are placed on KEGG's reference pathway by orthology. The organism may not use every step.

[Reaction sequence 1]
1. Acetyl-[acyl-carrier protein] + Malonyl-[acyl-carrier protein] <=> Acetoacetyl-[acp]. Acetyl-[acyl-carrier protein] + Malonyl-[acyl-carrier protein] <=> Acetoacetyl-[acp] + CO2 + Acyl-carrier protein (R04355, EC 2.3.1.179, 2.3.1.41). Catalysed by 3-oxoacyl-[acyl-carrier-protein] synthase I: A7J50_0412, A7J50_1970; 3-oxoacyl-[acyl-carrier-protein] synthase II: A7J50_0409, A7J50_4468.
2. Acetoacetyl-[acp] <=> (3R)-3-Hydroxybutanoyl-[acyl-carrier protein]. (3R)-3-Hydroxybutanoyl-[acyl-carrier protein] + NADP+ <=> Acetoacetyl-[acp] + NADPH + H+ (R04533, EC 1.1.1.100). Catalysed by 3-oxoacyl-[acyl-carrier protein] reductase: A7J50_0410, A7J50_0636, A7J50_1082, A7J50_1083, A7J50_2579, A7J50_3691, A7J50_4345, A7J50_4470.
3. (3R)-3-Hydroxybutanoyl-[acyl-carrier protein] <=> But-2-enoyl-[acyl-carrier protein]. (3R)-3-Hydroxybutanoyl-[acyl-carrier protein] <=> But-2-enoyl-[acyl-carrier protein] + H2O (R04428, EC 4.2.1.59). Catalysed by 3-hydroxyacyl-[acyl-carrier protein] dehydratase / trans-2-decenoyl-[acyl-carrier protein] isomerase: A7J50_1971; 3-hydroxyacyl-[acyl-carrier-protein] dehydratase: A7J50_1418.
4. But-2-enoyl-[acyl-carrier protein] <=> Butyryl-[acp]. Butyryl-[acp] + NAD+ <=> But-2-enoyl-[acyl-carrier protein] + NADH + H+ (R04429, EC 1.3.1.9). Catalysed by enoyl-[acyl-carrier protein] reductase / trans-2-enoyl-CoA reductase (NAD+): A7J50_1779.
5. Butyryl-[acp] + Malonyl-[acyl-carrier protein] <=> 3-Oxohexanoyl-[acp]. Butyryl-[acp] + Malonyl-[acyl-carrier protein] <=> 3-Oxohexanoyl-[acp] + CO2 + Acyl-carrier protein (R04952, EC 2.3.1.179, 2.3.1.41). Catalysed by 3-oxoacyl-[acyl-carrier-protein] synthase I: A7J50_0412, A7J50_1970; 3-oxoacyl-[acyl-carrier-protein] synthase II: A7J50_0409, A7J50_4468.
6. 3-Oxohexanoyl-[acp] <=> (3R)-3-Hydroxyhexanoyl-[acyl-carrier protein]. (3R)-3-Hydroxyhexanoyl-[acyl-carrier protein] + NADP+ <=> 3-Oxohexanoyl-[acp] + NADPH + H+ (R04953, EC 1.1.1.100). Catalysed by 3-oxoacyl-[acyl-carrier protein] reductase: A7J50_0410, A7J50_0636, A7J50_1082, A7J50_1083, A7J50_2579, A7J50_3691, A7J50_4345, A7J50_4470.
7. (3R)-3-Hydroxyhexanoyl-[acyl-carrier protein] <=> trans-Hex-2-enoyl-[acp]. (3R)-3-Hydroxyhexanoyl-[acyl-carrier protein] <=> trans-Hex-2-enoyl-[acp] + H2O (R04954, EC 4.2.1.59). Catalysed by 3-hydroxyacyl-[acyl-carrier protein] dehydratase / trans-2-decenoyl-[acyl-carrier protein] isomerase: A7J50_1971; 3-hydroxyacyl-[acyl-carrier-protein] dehydratase: A7J50_1418.
8. trans-Hex-2-enoyl-[acp] <=> Hexanoyl-[acp]. Hexanoyl-[acp] + NAD+ <=> trans-Hex-2-enoyl-[acp] + NADH + H+ (R04955, EC 1.3.1.9). Catalysed by enoyl-[acyl-carrier protein] reductase / trans-2-enoyl-CoA reductase (NAD+): A7J50_1779.
9. Hexanoyl-[acp] + Malonyl-[acyl-carrier protein] <=> 3-Oxooctanoyl-[acp]. Hexanoyl-[acp] + Malonyl-[acyl-carrier protein] <=> 3-Oxooctanoyl-[acp] + CO2 + Acyl-carrier protein (R04957, EC 2.3.1.179, 2.3.1.41). Catalysed by 3-oxoacyl-[acyl-carrier-protein] synthase I: A7J50_0412, A7J50_1970; 3-oxoacyl-[acyl-carrier-protein] synthase II: A7J50_0409, A7J50_4468.
10. 3-Oxooctanoyl-[acp] <=> (3R)-3-Hydroxyoctanoyl-[acyl-carrier protein]. (3R)-3-Hydroxyoctanoyl-[acyl-carrier protein] + NADP+ <=> 3-Oxooctanoyl-[acp] + NADPH + H+ (R04536, EC 1.1.1.100). Catalysed by 3-oxoacyl-[acyl-carrier protein] reductase: A7J50_0410, A7J50_0636, A7J50_1082, A7J50_1083, A7J50_2579, A7J50_3691, A7J50_4345, A7J50_4470.
11. (3R)-3-Hydroxyoctanoyl-[acyl-carrier protein] <=> trans-Oct-2-enoyl-[acp]. (3R)-3-Hydroxyoctanoyl-[acyl-carrier protein] <=> trans-Oct-2-enoyl-[acp] + H2O (R04537, EC 4.2.1.59). Catalysed by 3-hydroxyacyl-[acyl-carrier protein] dehydratase / trans-2-decenoyl-[acyl-carrier protein] isomerase: A7J50_1971; 3-hydroxyacyl-[acyl-carrier-protein] dehydratase: A7J50_1418.
12. trans-Oct-2-enoyl-[acp] <=> Octanoyl-[acp]. Octanoyl-[acp] + NAD+ <=> trans-Oct-2-enoyl-[acp] + NADH + H+ (R04958, EC 1.3.1.9). Catalysed by enoyl-[acyl-carrier protein] reductase / trans-2-enoyl-CoA reductase (NAD+): A7J50_1779.
13. Octanoyl-[acp] + Malonyl-[acyl-carrier protein] <=> 3-Oxodecanoyl-[acp]. Octanoyl-[acp] + Malonyl-[acyl-carrier protein] <=> 3-Oxodecanoyl-[acp] + CO2 + Acyl-carrier protein (R04960, EC 2.3.1.179, 2.3.1.41). Catalysed by 3-oxoacyl-[acyl-carrier-protein] synthase I: A7J50_0412, A7J50_1970; 3-oxoacyl-[acyl-carrier-protein] synthase II: A7J50_0409, A7J50_4468.
14. 3-Oxodecanoyl-[acp] <=> (3R)-3-Hydroxydecanoyl-[acyl-carrier protein]. (3R)-3-Hydroxydecanoyl-[acyl-carrier protein] + NADP+ <=> 3-Oxodecanoyl-[acp] + NADPH (R04534, EC 1.1.1.100). Catalysed by 3-oxoacyl-[acyl-carrier protein] reductase: A7J50_0410, A7J50_0636, A7J50_1082, A7J50_1083, A7J50_2579, A7J50_3691, A7J50_4345, A7J50_4470.
15. (3R)-3-Hydroxydecanoyl-[acyl-carrier protein] <=> trans-Dec-2-enoyl-[acp]. (3R)-3-Hydroxydecanoyl-[acyl-carrier protein] <=> trans-Dec-2-enoyl-[acp] + H2O (R04535, EC 4.2.1.59). Catalysed by 3-hydroxyacyl-[acyl-carrier protein] dehydratase / trans-2-decenoyl-[acyl-carrier protein] isomerase: A7J50_1971; 3-hydroxyacyl-[acyl-carrier-protein] dehydratase: A7J50_1418.
16. trans-Dec-2-enoyl-[acp] <=> Decanoyl-[acp]. Decanoyl-[acp] + NAD+ <=> trans-Dec-2-enoyl-[acp] + NADH + H+ (R04961, EC 1.3.1.9). Catalysed by enoyl-[acyl-carrier protein] reductase / trans-2-enoyl-CoA reductase (NAD+): A7J50_1779.
17. Decanoyl-[acp] + Malonyl-[acyl-carrier protein] <=> 3-Oxododecanoyl-[acp]. Decanoyl-[acp] + Malonyl-[acyl-carrier protein] <=> 3-Oxododecanoyl-[acp] + CO2 + Acyl-carrier protein (R04963, EC 2.3.1.179, 2.3.1.41). Catalysed by 3-oxoacyl-[acyl-carrier-protein] synthase I: A7J50_0412, A7J50_1970; 3-oxoacyl-[acyl-carrier-protein] synthase II: A7J50_0409, A7J50_4468.
18. 3-Oxododecanoyl-[acp] <=> (3R)-3-Hydroxydodecanoyl-[acyl-carrier protein]. (3R)-3-Hydroxydodecanoyl-[acyl-carrier protein] + NADP+ <=> 3-Oxododecanoyl-[acp] + NADPH + H+ (R04964, EC 1.1.1.100). Catalysed by 3-oxoacyl-[acyl-carrier protein] reductase: A7J50_0410, A7J50_0636, A7J50_1082, A7J50_1083, A7J50_2579, A7J50_3691, A7J50_4345, A7J50_4470.
19. (3R)-3-Hydroxydodecanoyl-[acyl-carrier protein] <=> trans-Dodec-2-enoyl-[acp]. (3R)-3-Hydroxydodecanoyl-[acyl-carrier protein] <=> trans-Dodec-2-enoyl-[acp] + H2O (R04965, EC 4.2.1.59). Catalysed by 3-hydroxyacyl-[acyl-carrier protein] dehydratase / trans-2-decenoyl-[acyl-carrier protein] isomerase: A7J50_1971; 3-hydroxyacyl-[acyl-carrier-protein] dehydratase: A7J50_1418.
20. trans-Dodec-2-enoyl-[acp] <=> Dodecanoyl-[acyl-carrier protein]. Dodecanoyl-[acyl-carrier protein] + NAD+ <=> trans-Dodec-2-enoyl-[acp] + NADH + H+ (R04724, EC 1.3.1.9). Catalysed by enoyl-[acyl-carrier protein] reductase / trans-2-enoyl-CoA reductase (NAD+): A7J50_1779.
21. Dodecanoyl-[acyl-carrier protein] + Malonyl-[acyl-carrier protein] <=> 3-Oxotetradecanoyl-[acp]. Dodecanoyl-[acyl-carrier protein] + Malonyl-[acyl-carrier protein] <=> 3-Oxotetradecanoyl-[acp] + CO2 + Acyl-carrier protein (R04726, EC 2.3.1.179, 2.3.1.41). Catalysed by 3-oxoacyl-[acyl-carrier-protein] synthase I: A7J50_0412, A7J50_1970; 3-oxoacyl-[acyl-carrier-protein] synthase II: A7J50_0409, A7J50_4468.
22. 3-Oxotetradecanoyl-[acp] <=> (3R)-3-Hydroxytetradecanoyl-[acyl-carrier protein]. (3R)-3-Hydroxytetradecanoyl-[acyl-carrier protein] + NADP+ <=> 3-Oxotetradecanoyl-[acp] + NADPH + H+ (R04566, EC 1.1.1.100). Catalysed by 3-oxoacyl-[acyl-carrier protein] reductase: A7J50_0410, A7J50_0636, A7J50_1082, A7J50_1083, A7J50_2579, A7J50_3691, A7J50_4345, A7J50_4470.
23. (3R)-3-Hydroxytetradecanoyl-[acyl-carrier protein] <=> trans-Tetradec-2-enoyl-[acp]. (3R)-3-Hydroxytetradecanoyl-[acyl-carrier protein] <=> trans-Tetradec-2-enoyl-[acp] + H2O (R04568, EC 4.2.1.59). Catalysed by 3-hydroxyacyl-[acyl-carrier protein] dehydratase / trans-2-decenoyl-[acyl-carrier protein] isomerase: A7J50_1971; 3-hydroxyacyl-[acyl-carrier-protein] dehydratase: A7J50_1418.
24. trans-Tetradec-2-enoyl-[acp] <=> Tetradecanoyl-[acp]. Tetradecanoyl-[acp] + NAD+ <=> trans-Tetradec-2-enoyl-[acp] + NADH + H+ (R04966, EC 1.3.1.9). Catalysed by enoyl-[acyl-carrier protein] reductase / trans-2-enoyl-CoA reductase (NAD+): A7J50_1779.
25. Tetradecanoyl-[acp] + Malonyl-[acyl-carrier protein] <=> 3-Oxohexadecanoyl-[acp]. Tetradecanoyl-[acp] + Malonyl-[acyl-carrier protein] <=> 3-Oxohexadecanoyl-[acp] + CO2 + Acyl-carrier protein (R04968, EC 2.3.1.179, 2.3.1.41). Catalysed by 3-oxoacyl-[acyl-carrier-protein] synthase I: A7J50_0412, A7J50_1970; 3-oxoacyl-[acyl-carrier-protein] synthase II: A7J50_0409, A7J50_4468.
26. 3-Oxohexadecanoyl-[acp] <=> (3R)-3-Hydroxypalmitoyl-[acyl-carrier protein]. (3R)-3-Hydroxypalmitoyl-[acyl-carrier protein] + NADP+ <=> 3-Oxohexadecanoyl-[acp] + NADPH + H+ (R04543, EC 1.1.1.100). Catalysed by 3-oxoacyl-[acyl-carrier protein] reductase: A7J50_0410, A7J50_0636, A7J50_1082, A7J50_1083, A7J50_2579, A7J50_3691, A7J50_4345, A7J50_4470.
27. (3R)-3-Hydroxypalmitoyl-[acyl-carrier protein] <=> trans-Hexadec-2-enoyl-[acp]. (3R)-3-Hydroxypalmitoyl-[acyl-carrier protein] <=> trans-Hexadec-2-enoyl-[acp] + H2O (R04544, EC 4.2.1.59). Catalysed by 3-hydroxyacyl-[acyl-carrier protein] dehydratase / trans-2-decenoyl-[acyl-carrier protein] isomerase: A7J50_1971; 3-hydroxyacyl-[acyl-carrier-protein] dehydratase: A7J50_1418.
28. trans-Hexadec-2-enoyl-[acp] <=> Hexadecanoyl-[acp]. Hexadecanoyl-[acp] + NAD+ <=> trans-Hexadec-2-enoyl-[acp] + NADH + H+ (R04969, EC 1.3.1.9). Catalysed by enoyl-[acyl-carrier protein] reductase / trans-2-enoyl-CoA reductase (NAD+): A7J50_1779.

[Reaction sequence 2 (genes listed for only part of it)]
1. Palmitoyl-CoA <=> trans-Hexadec-2-enoyl-CoA. Palmitoyl-CoA + FAD <=> trans-Hexadec-2-enoyl-CoA + FADH2 (R01279, EC 1.3.8.7, 1.3.8.8, 1.3.99.-). Catalysed by acyl-CoA dehydrogenase: A7J50_2198, A7J50_3544, A7J50_4268; long-chain-acyl-CoA dehydrogenase: A7J50_0845; acyl-CoA dehydrogenase: A7J50_2005, A7J50_2578.
2. trans-Hexadec-2-enoyl-CoA <=> (S)-3-Hydroxyhexadecanoyl-CoA. (S)-3-Hydroxyhexadecanoyl-CoA <=> trans-Hexadec-2-enoyl-CoA + H2O (R04738, EC 4.2.1.17). Catalysed by enoyl-CoA hydratase: A7J50_2975; 3-hydroxyacyl-CoA dehydrogenase / enoyl-CoA hydratase / 3-hydroxybutyryl-CoA epimerase: A7J50_4424; 3-hydroxyacyl-CoA dehydrogenase / enoyl-CoA hydratase / 3-hydroxybutyryl-CoA epimerase / enoyl-CoA isomerase: A7J50_1678.
3. (S)-3-Hydroxyhexadecanoyl-CoA <=> 3-Oxopalmitoyl-CoA. (S)-3-Hydroxyhexadecanoyl-CoA + NAD+ <=> 3-Oxopalmitoyl-CoA + NADH + H+ (R04737, EC 1.1.1.35). Catalysed by 3-hydroxyacyl-CoA dehydrogenase / enoyl-CoA hydratase / 3-hydroxybutyryl-CoA epimerase: A7J50_4424; 3-hydroxyacyl-CoA dehydrogenase / enoyl-CoA hydratase / 3-hydroxybutyryl-CoA epimerase / enoyl-CoA isomerase: A7J50_1678.
4. 3-Oxopalmitoyl-CoA <=> Tetradecanoyl-CoA + Acetyl-CoA. Tetradecanoyl-CoA + Acetyl-CoA <=> CoA + 3-Oxopalmitoyl-CoA (R03991, EC 2.3.1.16). Catalysed by acetyl-CoA acyltransferase: A7J50_1679, A7J50_3994.
5. Tetradecanoyl-CoA <=> trans-Tetradec-2-enoyl-CoA. Tetradecanoyl-CoA + FAD <=> trans-Tetradec-2-enoyl-CoA + FADH2 (R03990, EC 1.3.8.7, 1.3.8.8, 1.3.99.-). Catalysed by acyl-CoA dehydrogenase: A7J50_2198, A7J50_3544, A7J50_4268; long-chain-acyl-CoA dehydrogenase: A7J50_0845; acyl-CoA dehydrogenase: A7J50_2005, A7J50_2578.
6. trans-Tetradec-2-enoyl-CoA <=> (S)-3-Hydroxytetradecanoyl-CoA. (S)-3-Hydroxytetradecanoyl-CoA <=> trans-Tetradec-2-enoyl-CoA + H2O (R04740, EC 4.2.1.17). Catalysed by enoyl-CoA hydratase: A7J50_2975; 3-hydroxyacyl-CoA dehydrogenase / enoyl-CoA hydratase / 3-hydroxybutyryl-CoA epimerase: A7J50_4424; 3-hydroxyacyl-CoA dehydrogenase / enoyl-CoA hydratase / 3-hydroxybutyryl-CoA epimerase / enoyl-CoA isomerase: A7J50_1678.
7. (S)-3-Hydroxytetradecanoyl-CoA <=> 3-Oxotetradecanoyl-CoA. (S)-3-Hydroxytetradecanoyl-CoA + NAD+ <=> 3-Oxotetradecanoyl-CoA + NADH (R04739, EC 1.1.1.35). Catalysed by 3-hydroxyacyl-CoA dehydrogenase / enoyl-CoA hydratase / 3-hydroxybutyryl-CoA epimerase: A7J50_4424; 3-hydroxyacyl-CoA dehydrogenase / enoyl-CoA hydratase / 3-hydroxybutyryl-CoA epimerase / enoyl-CoA isomerase: A7J50_1678.
8. 3-Oxotetradecanoyl-CoA <=> Lauroyl-CoA + Acetyl-CoA. Lauroyl-CoA + Acetyl-CoA <=> CoA + 3-Oxotetradecanoyl-CoA (R03858, EC 2.3.1.16). Catalysed by acetyl-CoA acyltransferase: A7J50_1679, A7J50_3994.
9. Lauroyl-CoA <=> 2-trans-Dodecenoyl-CoA. Lauroyl-CoA + FAD <=> 2-trans-Dodecenoyl-CoA + FADH2 (R03857, EC 1.3.8.7, 1.3.8.8, 1.3.99.-). Catalysed by acyl-CoA dehydrogenase: A7J50_2198, A7J50_3544, A7J50_4268; long-chain-acyl-CoA dehydrogenase: A7J50_0845; acyl-CoA dehydrogenase: A7J50_2005, A7J50_2578.
10. 2-trans-Dodecenoyl-CoA <=> (S)-3-Hydroxydodecanoyl-CoA. (S)-3-Hydroxydodecanoyl-CoA <=> 2-trans-Dodecenoyl-CoA + H2O (R04170, EC 4.2.1.17). Catalysed by enoyl-CoA hydratase: A7J50_2975; 3-hydroxyacyl-CoA dehydrogenase / enoyl-CoA hydratase / 3-hydroxybutyryl-CoA epimerase: A7J50_4424; 3-hydroxyacyl-CoA dehydrogenase / enoyl-CoA hydratase / 3-hydroxybutyryl-CoA epimerase / enoyl-CoA isomerase: A7J50_1678.
11. (S)-3-Hydroxydodecanoyl-CoA <=> 3-Oxododecanoyl-CoA. (S)-3-Hydroxydodecanoyl-CoA + NAD+ <=> 3-Oxododecanoyl-CoA + NADH + H+ (R04741, EC 1.1.1.35). Catalysed by 3-hydroxyacyl-CoA dehydrogenase / enoyl-CoA hydratase / 3-hydroxybutyryl-CoA epimerase: A7J50_4424; 3-hydroxyacyl-CoA dehydrogenase / enoyl-CoA hydratase / 3-hydroxybutyryl-CoA epimerase / enoyl-CoA isomerase: A7J50_1678.
12. 3-Oxododecanoyl-CoA <=> Decanoyl-CoA + Acetyl-CoA. Decanoyl-CoA + Acetyl-CoA <=> CoA + 3-Oxododecanoyl-CoA (R04742, EC 2.3.1.16). Catalysed by acetyl-CoA acyltransferase: A7J50_1679, A7J50_3994.
13. Decanoyl-CoA <=> trans-Dec-2-enoyl-CoA. Decanoyl-CoA + FAD <=> trans-Dec-2-enoyl-CoA + FADH2 (R04754, EC 1.3.8.7, 1.3.8.8, 1.3.99.-). Catalysed by acyl-CoA dehydrogenase: A7J50_2198, A7J50_3544, A7J50_4268; long-chain-acyl-CoA dehydrogenase: A7J50_0845; acyl-CoA dehydrogenase: A7J50_2005, A7J50_2578.
14. trans-Dec-2-enoyl-CoA <=> (S)-Hydroxydecanoyl-CoA. (S)-Hydroxydecanoyl-CoA <=> trans-Dec-2-enoyl-CoA + H2O (R04744, EC 4.2.1.17). Catalysed by enoyl-CoA hydratase: A7J50_2975; 3-hydroxyacyl-CoA dehydrogenase / enoyl-CoA hydratase / 3-hydroxybutyryl-CoA epimerase: A7J50_4424; 3-hydroxyacyl-CoA dehydrogenase / enoyl-CoA hydratase / 3-hydroxybutyryl-CoA epimerase / enoyl-CoA isomerase: A7J50_1678.
15. (S)-Hydroxydecanoyl-CoA <=> 3-Oxodecanoyl-CoA. Reaction R04743. No gene is listed for this step.
16. 3-Oxodecanoyl-CoA <=> Octanoyl-CoA + Acetyl-CoA. Octanoyl-CoA + Acetyl-CoA <=> CoA + 3-Oxodecanoyl-CoA (R03778, EC 2.3.1.16). Catalysed by acetyl-CoA acyltransferase: A7J50_1679, A7J50_3994.
17. Octanoyl-CoA <=> trans-Oct-2-enoyl-CoA. Octanoyl-CoA + FAD <=> trans-Oct-2-enoyl-CoA + FADH2 (R03777, EC 1.3.8.7, 1.3.8.8, 1.3.99.-). Catalysed by acyl-CoA dehydrogenase: A7J50_2198, A7J50_3544, A7J50_4268; long-chain-acyl-CoA dehydrogenase: A7J50_0845; acyl-CoA dehydrogenase: A7J50_2005, A7J50_2578.
18. trans-Oct-2-enoyl-CoA <=> (S)-3-Hydroxyoctanoyl-CoA. (S)-3-Hydroxyoctanoyl-CoA <=> trans-Oct-2-enoyl-CoA + H2O (R04746, EC 4.2.1.17). Catalysed by enoyl-CoA hydratase: A7J50_2975; 3-hydroxyacyl-CoA dehydrogenase / enoyl-CoA hydratase / 3-hydroxybutyryl-CoA epimerase: A7J50_4424; 3-hydroxyacyl-CoA dehydrogenase / enoyl-CoA hydratase / 3-hydroxybutyryl-CoA epimerase / enoyl-CoA isomerase: A7J50_1678.
19. (S)-3-Hydroxyoctanoyl-CoA <=> 3-Oxooctanoyl-CoA. (S)-3-Hydroxyoctanoyl-CoA + NAD+ <=> 3-Oxooctanoyl-CoA + NADH + H+ (R04745, EC 1.1.1.35). Catalysed by 3-hydroxyacyl-CoA dehydrogenase / enoyl-CoA hydratase / 3-hydroxybutyryl-CoA epimerase: A7J50_4424; 3-hydroxyacyl-CoA dehydrogenase / enoyl-CoA hydratase / 3-hydroxybutyryl-CoA epimerase / enoyl-CoA isomerase: A7J50_1678.
20. 3-Oxooctanoyl-CoA <=> Hexanoyl-CoA + Acetyl-CoA. Hexanoyl-CoA + Acetyl-CoA <=> CoA + 3-Oxooctanoyl-CoA (R04747, EC 2.3.1.16). Catalysed by acetyl-CoA acyltransferase: A7J50_1679, A7J50_3994.
21. Hexanoyl-CoA <=> trans-Hex-2-enoyl-CoA. Hexanoyl-CoA + FAD <=> trans-Hex-2-enoyl-CoA + FADH2 (R04751, EC 1.3.8.1, 1.3.8.7, 1.3.8.8, 1.3.99.-). Catalysed by butyryl-CoA dehydrogenase: A7J50_2976; acyl-CoA dehydrogenase: A7J50_2198, A7J50_3544, A7J50_4268; long-chain-acyl-CoA dehydrogenase: A7J50_0845; acyl-CoA dehydrogenase: A7J50_2005, A7J50_2578.
22. trans-Hex-2-enoyl-CoA <=> (S)-Hydroxyhexanoyl-CoA. (S)-Hydroxyhexanoyl-CoA <=> trans-Hex-2-enoyl-CoA + H2O (R04749, EC 4.2.1.17). Catalysed by enoyl-CoA hydratase: A7J50_2975; 3-hydroxyacyl-CoA dehydrogenase / enoyl-CoA hydratase / 3-hydroxybutyryl-CoA epimerase: A7J50_4424; 3-hydroxyacyl-CoA dehydrogenase / enoyl-CoA hydratase / 3-hydroxybutyryl-CoA epimerase / enoyl-CoA isomerase: A7J50_1678.
23. (S)-Hydroxyhexanoyl-CoA <=> 3-Oxohexanoyl-CoA. (S)-Hydroxyhexanoyl-CoA + NAD+ <=> 3-Oxohexanoyl-CoA + NADH + H+ (R04748, EC 1.1.1.35). Catalysed by 3-hydroxyacyl-CoA dehydrogenase / enoyl-CoA hydratase / 3-hydroxybutyryl-CoA epimerase: A7J50_4424; 3-hydroxyacyl-CoA dehydrogenase / enoyl-CoA hydratase / 3-hydroxybutyryl-CoA epimerase / enoyl-CoA isomerase: A7J50_1678.
24. 3-Oxohexanoyl-CoA <=> Butanoyl-CoA + Acetyl-CoA. Acetyl-CoA + Butanoyl-CoA <=> CoA + 3-Oxohexanoyl-CoA (R01177, EC 2.3.1.16, 2.3.1.9). Catalysed by acetyl-CoA C-acetyltransferase: A7J50_0637, A7J50_2153, A7J50_2581, A7J50_2977, A7J50_3331, A7J50_4425; acetyl-CoA acyltransferase: A7J50_1679, A7J50_3994.
25. Butanoyl-CoA <=> Crotonoyl-CoA. Butanoyl-CoA + FAD <=> FADH2 + Crotonoyl-CoA (R01175, EC 1.3.8.1, 1.3.8.7, 1.3.99.-). Catalysed by butyryl-CoA dehydrogenase: A7J50_2976; acyl-CoA dehydrogenase: A7J50_2198, A7J50_3544, A7J50_4268; acyl-CoA dehydrogenase: A7J50_2005, A7J50_2578.
26. Crotonoyl-CoA <=> (S)-3-Hydroxybutanoyl-CoA. (S)-3-Hydroxybutanoyl-CoA <=> Crotonoyl-CoA + H2O (R03026, EC 4.2.1.17). Catalysed by enoyl-CoA hydratase: A7J50_2975; 3-hydroxyacyl-CoA dehydrogenase / enoyl-CoA hydratase / 3-hydroxybutyryl-CoA epimerase: A7J50_4424; 3-hydroxyacyl-CoA dehydrogenase / enoyl-CoA hydratase / 3-hydroxybutyryl-CoA epimerase / enoyl-CoA isomerase: A7J50_1678.
27. (S)-3-Hydroxybutanoyl-CoA <=> Acetoacetyl-CoA. (S)-3-Hydroxybutanoyl-CoA + NAD+ <=> Acetoacetyl-CoA + NADH + H+ (R01975, EC 1.1.1.35). Catalysed by 3-hydroxyacyl-CoA dehydrogenase / enoyl-CoA hydratase / 3-hydroxybutyryl-CoA epimerase: A7J50_4424; 3-hydroxyacyl-CoA dehydrogenase / enoyl-CoA hydratase / 3-hydroxybutyryl-CoA epimerase / enoyl-CoA isomerase: A7J50_1678.
28. Acetoacetyl-CoA <=> Acetyl-CoA. 2 Acetyl-CoA <=> CoA + Acetoacetyl-CoA (R00238, EC 2.3.1.16, 2.3.1.9). Catalysed by acetyl-CoA C-acetyltransferase: A7J50_0637, A7J50_2153, A7J50_2581, A7J50_2977, A7J50_3331, A7J50_4425; acetyl-CoA acyltransferase: A7J50_1679, A7J50_3994.

[Reaction sequence 3]
1. Acetyl-CoA + Oxaloacetate <=> Citrate. Citrate + CoA <=> Acetyl-CoA + H2O + Oxaloacetate (R00351, EC 2.3.3.1, 2.3.3.5). Catalysed by citrate synthase: A7J50_1949; 2-methylcitrate synthase: A7J50_4331.
2. Citrate <=> Isocitrate. Citrate <=> cis-Aconitate + H2O (R01325, EC 4.2.1.3). Catalysed by aconitate hydratase: A7J50_1666; aconitate hydratase 2 / 2-methylisocitrate dehydratase: A7J50_3192. Then: Isocitrate <=> cis-Aconitate + H2O (R01900, EC 4.2.1.3). Catalysed by aconitate hydratase: A7J50_1666; aconitate hydratase 2 / 2-methylisocitrate dehydratase: A7J50_3192. Alternatively: Citrate <=> Isocitrate (R01324, EC 4.2.1.3). Catalysed by aconitate hydratase: A7J50_1666; aconitate hydratase 2 / 2-methylisocitrate dehydratase: A7J50_3192.
3. Isocitrate <=> 2-Oxoglutarate. Isocitrate + NADP+ <=> Oxalosuccinate + NADPH + H+ (R01899, EC 1.1.1.42). Catalysed by isocitrate dehydrogenase: A7J50_3443, A7J50_3444. Then: Oxalosuccinate <=> 2-Oxoglutarate + CO2 (R00268, EC 1.1.1.42). Catalysed by isocitrate dehydrogenase: A7J50_3443, A7J50_3444. Alternatively: Isocitrate + NADP+ <=> 2-Oxoglutarate + CO2 + NADPH + H+ (R00267, EC 1.1.1.42). Catalysed by isocitrate dehydrogenase: A7J50_3443, A7J50_3444.
4. 2-Oxoglutarate + Enzyme N6-(lipoyl)lysine => [Dihydrolipoyllysine-residue succinyltransferase] S-succinyldihydrolipoyllysine. 2-Oxoglutarate + Thiamin diphosphate <=> 3-Carboxy-1-hydroxypropyl-ThPP + CO2 (R00621, EC 1.2.4.2). Catalysed by 2-oxoglutarate dehydrogenase E1 component: A7J50_1954. Then: 3-Carboxy-1-hydroxypropyl-ThPP + Enzyme N6-(lipoyl)lysine <=> [Dihydrolipoyllysine-residue succinyltransferase] S-succinyldihydrolipoyllysine + Thiamin diphosphate (R03316, EC 1.2.4.2). Catalysed by 2-oxoglutarate dehydrogenase E1 component: A7J50_1954. Alternatively: 2-Oxoglutarate + Enzyme N6-(lipoyl)lysine <=> [Dihydrolipoyllysine-residue succinyltransferase] S-succinyldihydrolipoyllysine + CO2 (R01700, EC 1.2.4.2). Catalysed by 2-oxoglutarate dehydrogenase E1 component: A7J50_1954.
5. [Dihydrolipoyllysine-residue succinyltransferase] S-succinyldihydrolipoyllysine => Succinyl-CoA + Enzyme N6-(dihydrolipoyl)lysine. Succinyl-CoA + Enzyme N6-(dihydrolipoyl)lysine <=> CoA + [Dihydrolipoyllysine-residue succinyltransferase] S-succinyldihydrolipoyllysine (R02570, EC 2.3.1.61). Catalysed by 2-oxoglutarate dehydrogenase E2 component (dihydrolipoamide succinyltransferase): A7J50_1955.
6. Enzyme N6-(dihydrolipoyl)lysine <=> Enzyme N6-(lipoyl)lysine. Enzyme N6-(dihydrolipoyl)lysine + NAD+ <=> Enzyme N6-(lipoyl)lysine + NADH + H+ (R07618, EC 1.8.1.4). Catalysed by dihydrolipoyl dehydrogenase: A7J50_1956, A7J50_3622.
7. Succinyl-CoA <=> Succinate. ATP + Succinate + CoA <=> ADP + Orthophosphate + Succinyl-CoA (R00405, EC 6.2.1.5). Catalysed by succinyl-CoA synthetase alpha subunit: A7J50_1958; succinyl-CoA synthetase beta subunit: A7J50_1957. Alternatively: Succinyl-CoA + Acetate <=> Acetyl-CoA + Succinate (R10343, EC 2.8.3.18). Catalysed by succinyl-CoA:acetate CoA-transferase: A7J50_0112.
8. Succinate <=> Fumarate. Quinone + Succinate <=> Hydroquinone + Fumarate (R02164, EC 1.3.5.1). Catalysed by succinate dehydrogenase flavoprotein subunit: A7J50_1952; succinate dehydrogenase iron-sulfur subunit: A7J50_1953; succinate dehydrogenase cytochrome b subunit: A7J50_1950; succinate dehydrogenase membrane anchor subunit: A7J50_1951.
9. Fumarate <=> (S)-Malate. (S)-Malate <=> Fumarate + H2O (R01082, EC 4.2.1.2). Catalysed by fumarate hydratase, class I: A7J50_4721; fumarate hydratase, class II: A7J50_0878, A7J50_3991.
10. (S)-Malate <=> Oxaloacetate. (S)-Malate + Quinone <=> Oxaloacetate + Hydroquinone (R00361, EC 1.1.5.4). Catalysed by malate dehydrogenase (quinone): A7J50_0908, A7J50_1767.

[Reaction sequence 4 (genes listed for only part of it)]
1. GTP <=> Formamidopyrimidine nucleoside triphosphate. GTP + H2O <=> Formamidopyrimidine nucleoside triphosphate (R00428, EC 3.5.4.16). Catalysed by GTP cyclohydrolase IA: A7J50_2888, A7J50_4024, A7J50_4902; GTP cyclohydrolase IB: A7J50_5824.
2. Formamidopyrimidine nucleoside triphosphate <=> 2,5-Diaminopyrimidine nucleoside triphosphate. Formamidopyrimidine nucleoside triphosphate + H2O <=> 2,5-Diaminopyrimidine nucleoside triphosphate + Formate (R05046, EC 3.5.4.16). Catalysed by GTP cyclohydrolase IA: A7J50_2888, A7J50_4024, A7J50_4902; GTP cyclohydrolase IB: A7J50_5824.
3. 2,5-Diaminopyrimidine nucleoside triphosphate <=> 2,5-Diamino-6-(5'-triphosphoryl-3',4'-trihydroxy-2'-oxopentyl)-amino-4-oxopyrimidine (R05048, EC 3.5.4.16). Catalysed by GTP cyclohydrolase IA: A7J50_2888, A7J50_4024, A7J50_4902; GTP cyclohydrolase IB: A7J50_5824.
4. 2,5-Diamino-6-(5'-triphosphoryl-3',4'-trihydroxy-2'-oxopentyl)-amino-4-oxopyrimidine <=> 7,8-Dihydroneopterin 3'-triphosphate. 7,8-Dihydroneopterin 3'-triphosphate + H2O <=> 2,5-Diamino-6-(5'-triphosphoryl-3',4'-trihydroxy-2'-oxopentyl)-amino-4-oxopyrimidine (R04639, EC 3.5.4.16). Catalysed by GTP cyclohydrolase IA: A7J50_2888, A7J50_4024, A7J50_4902; GTP cyclohydrolase IB: A7J50_5824.
5. 7,8-Dihydroneopterin 3'-triphosphate <=> Dihydroneopterin phosphate. Reaction R04638. No gene is listed for this step.
6. Dihydroneopterin phosphate <=> 7,8-Dihydroneopterin. Reaction R04621. No gene is listed for this step.
  Alternative to steps 5-6: 7,8-Dihydroneopterin 3'-triphosphate <=> 7,8-Dihydroneopterin. 7,8-Dihydroneopterin 3'-triphosphate + 3 H2O <=> 7,8-Dihydroneopterin + 3 Orthophosphate (R04620, EC 3.1.3.1). Catalysed by alkaline phosphatase D: A7J50_0811, A7J50_2001.
7. 7,8-Dihydroneopterin <=> 6-(Hydroxymethyl)-7,8-dihydropterin. 7,8-Dihydroneopterin <=> Glycolaldehyde + 6-(Hydroxymethyl)-7,8-dihydropterin (R03504, EC 4.1.2.25). Catalysed by 7,8-dihydroneopterin aldolase/epimerase/oxygenase: A7J50_5312.
8. 6-(Hydroxymethyl)-7,8-dihydropterin <=> 6-Hydroxymethyl-7,8-dihydropterin diphosphate. ATP + 6-(Hydroxymethyl)-7,8-dihydropterin <=> AMP + 6-Hydroxymethyl-7,8-dihydropterin diphosphate (R03503, EC 2.7.6.3). Catalysed by 2-amino-4-hydroxy-6-hydroxymethyldihydropteridine diphosphokinase: A7J50_4987, A7J50_5311.
9. From the product of step 7: 6-(Hydroxymethyl)-7,8-dihydropterin <=> Dihydropteroate. 6-(Hydroxymethyl)-7,8-dihydropterin + 4-Aminobenzoate <=> Dihydropteroate + H2O (R03066, EC 2.5.1.15). Catalysed by dihydropteroate synthase: A7J50_5005.
10. From the product of step 8: 6-Hydroxymethyl-7,8-dihydropterin diphosphate <=> Dihydropteroate. 6-Hydroxymethyl-7,8-dihydropterin diphosphate + 4-Aminobenzoate <=> Diphosphate + Dihydropteroate (R03067, EC 2.5.1.15). Catalysed by dihydropteroate synthase: A7J50_5005.
11. Dihydropteroate <=> Dihydrofolate. ATP + Dihydropteroate + L-Glutamate <=> ADP + Orthophosphate + Dihydrofolate (R02237, EC 6.3.2.12, 6.3.2.17). Catalysed by dihydrofolate synthase / folylpolyglutamate synthase: A7J50_3867.
12. Dihydrofolate <=> Tetrahydrofolate. Tetrahydrofolate + NAD+ <=> Dihydrofolate + NADH + H+ (R00936, EC 1.5.1.3). Catalysed by dihydrofolate reductase: A7J50_5531; dihydromonapterin reductase / dihydrofolate reductase: A7J50_4901. Alternatively: Tetrahydrofolate + NADP+ <=> Dihydrofolate + NADPH + H+ (R00939, EC 1.5.1.3). Catalysed by dihydrofolate reductase: A7J50_5531; dihydromonapterin reductase / dihydrofolate reductase: A7J50_4901.

[Reaction sequence 5]
1. 5-Phospho-alpha-D-ribose 1-diphosphate + L-Glutamine <=> 5-Phosphoribosylamine. 5-Phosphoribosylamine + Diphosphate + L-Glutamate <=> L-Glutamine + 5-Phospho-alpha-D-ribose 1-diphosphate + H2O (R01072, EC 2.4.2.14). Catalysed by amidophosphoribosyltransferase: A7J50_3864.
2. 5-Phosphoribosylamine <=> 5'-Phosphoribosylglycinamide. ATP + 5-Phosphoribosylamine + Glycine <=> ADP + Orthophosphate + 5'-Phosphoribosylglycinamide (R04144, EC 6.3.4.13). Catalysed by phosphoribosylamine---glycine ligase: A7J50_0593.
3. 5'-Phosphoribosylglycinamide <=> 5'-Phosphoribosyl-N-formylglycinamide. 10-Formyltetrahydrofolate + 5'-Phosphoribosylglycinamide <=> Tetrahydrofolate + 5'-Phosphoribosyl-N-formylglycinamide (R04325, EC 2.1.2.2). Catalysed by phosphoribosylglycinamide formyltransferase 1: A7J50_4179. Alternatively: Formate + ATP + 5'-Phosphoribosylglycinamide <=> ADP + Orthophosphate + 5'-Phosphoribosyl-N-formylglycinamide (R06974, EC 6.3.1.21). Catalysed by phosphoribosylglycinamide formyltransferase 2: A7J50_4786.
4. 5'-Phosphoribosyl-N-formylglycinamide <=> 2-(Formamido)-N1-(5'-phosphoribosyl)acetamidine. ATP + 5'-Phosphoribosyl-N-formylglycinamide + L-Glutamine + H2O <=> ADP + Orthophosphate + 2-(Formamido)-N1-(5'-phosphoribosyl)acetamidine + L-Glutamate (R04463, EC 6.3.5.3). Catalysed by phosphoribosylformylglycinamidine synthase: A7J50_4802.
5. 2-(Formamido)-N1-(5'-phosphoribosyl)acetamidine <=> Aminoimidazole ribotide. ATP + 2-(Formamido)-N1-(5'-phosphoribosyl)acetamidine <=> ADP + Orthophosphate + Aminoimidazole ribotide (R04208, EC 6.3.3.1). Catalysed by phosphoribosylformylglycinamidine cyclo-ligase: A7J50_4178.

The pathway described above: Metabolic pathways - Pseudomonas antarctica
KEGG pathway panr01100
Class: Pathway map
